One subsystem of YL27 (AGStecher/OMM12-Resource), a genome-scale metabolic model of an organism or community that the file does not name: 3 reactions and 2 genes.

1. O-acetyl-L-homoserine:methanethiol 3-amino-3-carboxypropyltransferase, EC 2.5.1.49
   MTTL + O-Acetyl-L-homoserine -> H+ + L-Methionine + Acetate  (cytosol)
   Genes: QQR08309_1

2. O-acetyl-L-homoserine:hydrogen sulfide S-(3-amino-3-carboxypropyl)transferase, EC 2.5.1.49
   O-Acetyl-L-homoserine + H2S -> Acetate + Homocysteine  (cytosol)
   Genes: QQR08309_1

3. O3-acetyl-L-serine:thiosulfate 2-amino-2-carboxyethyltransferase (reducing, L-cysteine-forming), EC 2.5.1.49
   O-Acetyl-L-serine + H2S2O3 + trdrd -> H+ + Acetate + L-Cysteine + Sulfite + trdox  (cytosol)
   Genes: QQR08309_1 or QQR10102_1

Subsystem: S-methyl-5-thio-alpha-D-ribose 1-phosphate degradation III